# Cardiolipin Biosynthesis CL(i-14:0/15:0/15:0/18:0) (PW234693)

Organism: Homo sapiens
Category: Metabolic

## Description
Cardiolipin (CL) is an important component of the inner mitochondrial membrane where it constitutes about 20% of the total lipid composition. It is essential for the optimal function of numerous enzymes that are involved in mitochondrial energy metabolism (Wikipedia). Cardiolipin biosynthesis occurs mainly in the mitochondria, but there also exists an alternative synthesis route for CDP-diacylglycerol that takes place in the endoplasmic reticulum. This second route may supplement this pathway. All membrane-localized enzymes are coloured dark green in the image. First, dihydroxyacetone phosphate (or glycerone phosphate) from glycolysis is used by the cytosolic enzyme glycerol-3-phosphate dehydrogenase [NAD(+)] to synthesize sn-glycerol 3-phosphate. Second, the mitochondrial outer membrane enzyme glycerol-3-phosphate acyltransferase esterifies an acyl-group to the sn-1 position of sn-glycerol 3-phosphate to form 1-acyl-sn-glycerol 3-phosphate (lysophosphatidic acid or LPA). Third, the enzyme 1-acyl-sn-glycerol-3-phosphate acyltransferase converts LPA into phosphatidic acid (PA or 1,2-diacyl-sn-glycerol 3-phosphate) by esterifying an acyl-group to the sn-2 position of the glycerol backbone. PA is then transferred to the inner mitochondrial membrane to continue cardiolipin synthesis. Fourth, magnesium-dependent phosphatidate cytidylyltransferase catalyzes the conversion of PA into CDP-diacylglycerol. Fifth, CDP-diacylglycerol--glycerol-3-phosphate 3-phosphatidyltransferase synthesizes phosphatidylglycerophosphate (PGP). Sixth, phosphatidylglycerophosphatase and protein-tyrosine phosphatase dephosphorylates PGP to form phosphatidylglycerol (PG). Last, cardiolipin synthase catalyzes the synthesis of cardiolipin by transferring a phosphatidyl group from a second CDP-diacylglycerol to PG. It requires a divalent metal cation cofactor.

## Reactions among these elements
1. Dihydroxyacetone phosphate + NADH => Glycerol 3-phosphate + NAD; catalysed by Glycerol-3-phosphate dehydrogenase [NAD(+)], cytoplasmic (GPD1)
2. Isotetradecanoyl-CoA + Glycerol 3-phosphate => Coenzyme A + LysoPA(i-14:0/0:0); catalysed by Glycerol-3-phosphate acyltransferase (GPAM)

## Proteins
Glycerol-3-phosphate dehydrogenase [NAD(+)], cytoplasmic (GPD1, P21695); 1-Acyl-sn-glycerol-3-phosphate acyltransferase epsilon (AGPAT5, Q9NUQ2); Phosphatidate cytidylyltransferase 2 (CDS2, O95674); CDP-diacylglycerol--glycerol-3-phosphate 3-phosphatidyltransferase, mitochondrial (PGS1, Q32NB8); Phosphatidylglycerophosphatase and protein-tyrosine phosphatase 1 (PTPMT1, Q8WUK0); Cardiolipin synthase (CRLS1, Q9UJA2); Glycerol-3-phosphate acyltransferase

## Genes in the diagram
GPAM

## Metabolites
CDP-DG(15:0/18:0); Coenzyme A; Cytidine monophosphate; Cytidine triphosphate; Dihydroxyacetone phosphate; Glycerol 3-phosphate; Hydrogen Ion; Isotetradecanoyl-CoA; LysoPA(i-14:0/0:0); NAD; NADH; Pentadecanoyl-CoA; PG(16:0/16:0); Phosphate; Pyrophosphate; Water

## References
PMID 16678169, PMID 21173190, PMID 22409430, PMID 16460752